One subsystem of AGORA2 Staphylococcus aureus subsp aureus VRS11b, a genome-scale metabolic model of Staphylococcus aureus subsp aureus VRS11b, version 2.01: 22 reactions and 23 genes.

1. aspartate kinase, irreversible
   L-aspartate + ATP => 4-Phospho-L-aspartate + ADP  (cytosol)
   Genes: 1116225.3.1250.peg or 1116225.3.1315.peg

2. aspartate-semialdehyde dehydrogenase, EC 1.2.1.11
   L-Aspartate 4-semialdehyde + Nicotinamide adenine dinucleotide phosphate + hydrogenphosphate <=> 4-Phospho-L-aspartate + proton + Nicotinamide adenine dinucleotide phosphate - reduced  (cytosol)
   Genes: 1116225.3.1316_2.peg

3. choline dehydrogenase, EC 1.1.1.-, 1.1.1.1
   Choline + Nicotinamide adenine dinucleotide => betaine aldehyde + proton + Nicotinamide adenine dinucleotide - reduced  (cytosol)
   Genes: MQW_RS18110

4. betaine-aldehyde dehydrogenase, EC 1.2.1.8
   betaine aldehyde + Water + Nicotinamide adenine dinucleotide => glycine betaine + 2 proton + Nicotinamide adenine dinucleotide - reduced  (cytosol)
   Genes: MQW_RS18115

5. betaine-aldehyde dehydrogenase, EC 1.2.1.8
   betaine aldehyde + Water + Nicotinamide adenine dinucleotide phosphate => glycine betaine + 2 proton + Nicotinamide adenine dinucleotide phosphate - reduced  (cytosol)
   Genes: MQW_RS18115

6. glycerate dehydrogenase, EC 1.1.1.29
   proton + 3-hydroxypyruvate + Nicotinamide adenine dinucleotide - reduced <=> D-glycerate + Nicotinamide adenine dinucleotide  (cytosol)
   Genes: MQW_RS16595 or MQW_RS09790

7. Glycerate dehydrogenase (NADP), EC 1.1.1.79, 1.1.1.81
   proton + 3-hydroxypyruvate + Nicotinamide adenine dinucleotide phosphate - reduced <=> D-glycerate + Nicotinamide adenine dinucleotide phosphate  (cytosol)
   Genes: MQW_RS09790 or MQW_RS16595

8. homoserine dehydrogenase (NADH), EC 1.1.1.3
   L-homoserine + Nicotinamide adenine dinucleotide <=> L-Aspartate 4-semialdehyde + proton + Nicotinamide adenine dinucleotide - reduced  (cytosol)
   Genes: 1116225.3.1251.peg

9. homoserine dehydrogenase (NADPH), EC 1.1.1.3
   L-homoserine + Nicotinamide adenine dinucleotide phosphate <=> L-Aspartate 4-semialdehyde + proton + Nicotinamide adenine dinucleotide phosphate - reduced  (cytosol)
   Genes: 1116225.3.1251.peg

10. homoserine kinase, EC 2.7.1.39
   ATP + L-homoserine => ADP + proton + O-phosphonato-L-homoserine(2-)  (cytosol)
   Genes: 1116225.3.1253_6.peg

11. Threonine Synthase, EC 4.2.3.1
   Water + O-phosphonato-L-homoserine(2-) => hydrogenphosphate + L-threonine  (cytosol)
   Genes: 1116225.3.1252.peg

12. Threonine aldolase
   L-threonine => Acetaldehyde + Glycine  (cytosol)
   Genes: 1116225.3.1239.peg

13. glycine-cleavage complex, EC 1.4.4.2
   Glycine + proton + Lipoylprotein => S-Aminomethyldihydrolipoylprotein + Carbon dioxide  (cytosol)
   Genes: MQW_RS12790 or MQW_RS12795

14. glycine cleavage complex, EC 2.1.2.10
   S-Aminomethyldihydrolipoylprotein + 5,6,7,8-Tetrahydrofolate => Dihydrolipolprotein + 5,10-Methylenetetrahydrofolate + Ammonium  (cytosol)
   Genes: MQW_RS12800 and MQW_RS19170

15. glycine-cleavage complex, EC 1.8.1.4
   Dihydrolipolprotein + Nicotinamide adenine dinucleotide => proton + Lipoylprotein + Nicotinamide adenine dinucleotide - reduced  (cytosol)
   Genes: (unknown gene and MQW_RS19170) or (MQW_RS19170 and MQW_RS12795 and MQW_RS12790)

16. Glycine Hydroxymethyltransferase, Reversible, EC 2.1.2.1
   L-serine + 5,6,7,8-Tetrahydrofolate <=> Glycine + Water + 5,10-Methylenetetrahydrofolate  (cytosol)
   Genes: 1116225.3.2009.peg

17. glycine C-acetyltransferase irreversible
   Acetyl-CoA + Glycine => L-2-amino-3-oxobutanoic acid + Coenzyme A  (cytosol)
   Genes: 1116225.3.533_4.peg

18. L-threonine dehydrogenase, EC 1.1.1.103
   Nicotinamide adenine dinucleotide + L-threonine => L-2-amino-3-oxobutanoic acid + proton + Nicotinamide adenine dinucleotide - reduced  (cytosol)
   Genes: 1116225.3.536.peg

19. L-Threonine Deaminase, EC 4.3.1.19
   L-threonine => 2-Oxobutanoate + Ammonium  (cytosol)
   Genes: 1116225.3.1359_2.peg or 1116225.3.1958_3.peg

20. 3-Phospho-D-glycerateNAD+ 2-oxidoreductase, EC 1.1.1.95
   3-Phospho-D-glycerate + Nicotinamide adenine dinucleotide <=> 3-phosphonatooxypyruvate(3-) + proton + Nicotinamide adenine dinucleotide - reduced  (cytosol)
   Genes: MQW_RS13685

21. Phosphoserine Transaminase, EC 2.6.1.52
   3-phosphonatooxypyruvate(3-) + L-glutamate => 2-Oxoglutarate + O-Phospho-L-serine  (cytosol)
   Genes: 1116225.3.1642_3.peg

22. Phosphoserine Phosphatase (L-Serine), EC 3.1.3.3
   Water + O-Phospho-L-serine => hydrogenphosphate + L-serine  (cytosol)
   Genes: 1116225.3.1644_4.peg

Genes: 1116225.3.1316_2.peg, 1116225.3.1250.peg, 1116225.3.1315.peg, MQW_RS18115, MQW_RS18110, MQW_RS12790, MQW_RS12795, MQW_RS12800, MQW_RS19170, 1116225.3.2009.peg, 1116225.3.533_4.peg, MQW_RS16595, MQW_RS09790, 1116225.3.1251.peg, 1116225.3.1253_6.peg, MQW_RS13685, 1116225.3.1642_3.peg, 1116225.3.1644_4.peg, 1116225.3.1239.peg, 1116225.3.536.peg, 1116225.3.1359_2.peg, 1116225.3.1958_3.peg, 1116225.3.1252.peg

Subsystem: Glycine, serine, alanine, and threonine metabolism